One subsystem of Aliivibrio_salmonicida_A_A25_bc69_testmultiplegenomes (TheMEMOLab/SalmonMicrobialGenomeAtlas_SMGA), a genome-scale metabolic model of Aliivibrio salmonicida: 12 reactions and 20 genes.

- N-acetylneuraminate → N-acetyl-D-mannosamine + Pyruvate in the cytosol. N-Acetylneuraminate lyase (EC 4.1.3.3), encoded by Aliivibrio_salmonicida_A_A25_bc69__testmultiplegenomes.RAST.CDS.656.
- N-acetyl-D-mannosamine + ATP → N-acetyl-D-mannosamine 6-phosphate(2-) + ADP + H+ in the cytosol. N-Acetyl-D-Mannosamine Kinase (EC 2.7.1.60), encoded by Aliivibrio_salmonicida_A_A25_bc69__testmultiplegenomes.RAST.CDS.662 or Aliivibrio_salmonicida_A_A25_bc69__testmultiplegenomes.RAST.CDS.596.
- N-acetyl-D-mannosamine 6-phosphate(2-) ⇌ N-acetyl-D-glucosamine 6-phosphate(2-) in the cytosol. N-acetylmannosamine 6-phosphate epimerase (EC 5.1.3.9), encoded by Aliivibrio_salmonicida_A_A25_bc69__testmultiplegenomes.RAST.CDS.661.
- N-acetyl-D-glucosamine 6-phosphate(2-) + H2O → Acetate + D-Glucosamine 6-phosphate in the cytosol. N-Acetylglucosamine-6-Phosphate Deacetylase (EC 3.5.1.25), encoded by Aliivibrio_salmonicida_A_A25_bc69__testmultiplegenomes.RAST.CDS.659 or Aliivibrio_salmonicida_A_A25_bc69__testmultiplegenomes.RAST.CDS.818 or Aliivibrio_salmonicida_A_A25_bc69__testmultiplegenomes.RAST.CDS.660.
- D-Glucosamine 6-phosphate + H2O → D-Fructose 6-phosphate + Ammonium in the cytosol. Glucosamine-6-Phosphate Deaminase (EC 3.5.99.6), encoded by Aliivibrio_salmonicida_A_A25_bc69__testmultiplegenomes.RAST.CDS.2639.
- D-Fructose 6-phosphate + L-glutamine → D-Glucosamine 6-phosphate + L-glutamate in the cytosol. Glutamine-Fructose-6-Phosphate Transaminase (EC 2.6.1.16), encoded by Aliivibrio_salmonicida_A_A25_bc69__testmultiplegenomes.RAST.CDS.2648.
- N-Acetyl-D-galactosamine 6-phosphate + H2O → Acetate + D-galactosamine-6-phosphate in the cytosol. N-acetylgalactosamine-6-phosphate amidohydrolase, encoded by Aliivibrio_salmonicida_A_A25_bc69__testmultiplegenomes.RAST.CDS.818 or Aliivibrio_salmonicida_A_A25_bc69__testmultiplegenomes.RAST.CDS.660 or Aliivibrio_salmonicida_A_A25_bc69__testmultiplegenomes.RAST.CDS.659.
- N,N-diacetylchitobiose + H2O ⇌ 2 N-acetyl-D-glucosamine in the cytosol. Hexosaminidase (EC 3.2.1.52), encoded by Aliivibrio_salmonicida_A_A25_bc69__testmultiplegenomes.RAST.CDS.2432 or Aliivibrio_salmonicida_A_A25_bc69__testmultiplegenomes.RAST.CDS.30 or Aliivibrio_salmonicida_A_A25_bc69__testmultiplegenomes.RAST.CDS.3111 or Aliivibrio_salmonicida_A_A25_bc69__testmultiplegenomes.RAST.CDS.3112 or Aliivibrio_salmonicida_A_A25_bc69__testmultiplegenomes.RAST.CDS.3525.
- N-acetyl-D-glucosamine + ATP → N-acetyl-D-glucosamine 6-phosphate(2-) + ADP + H+ in the cytosol. N-Acetylglucosamine Kinase (EC 2.7.1.59), encoded by Aliivibrio_salmonicida_A_A25_bc69__testmultiplegenomes.RAST.CDS.1287.
- N-Acetyl-D-glucosamine 1-phosphate + H+ + UTP → Diphosphate + UDP-N-acetyl-alpha-D-glucosamine(2-) in the cytosol. UDP-N-Acetylglucosamine Diphosphorylase (EC 2.7.7.23), encoded by Aliivibrio_salmonicida_A_A25_bc69__testmultiplegenomes.RAST.CDS.2833 and Aliivibrio_salmonicida_A_A25_bc69__testmultiplegenomes.RAST.CDS.2833.
- (R)-3-Hydroxytetradecanoyl-[acyl-carrier protein] + UDP-N-acetyl-alpha-D-glucosamine(2-) ⇌ acyl carrier protein + UDP-3-O-(3-hydroxytetradecanoyl)-N-acetylglucosamine in the cytosol. UDP-N-acetylglucosamine acyltransferase (EC 2.3.1.129), encoded by Aliivibrio_salmonicida_A_A25_bc69__testmultiplegenomes.RAST.CDS.2250 or (Aliivibrio_salmonicida_A_A25_bc69__testmultiplegenomes.RAST.CDS.2014 or Aliivibrio_salmonicida_A_A25_bc69__testmultiplegenomes.RAST.CDS.1986).
- Phosphoenolpyruvate + UDP-N-acetyl-alpha-D-glucosamine(2-) ⇌ phosphate + UDP-N-acetyl-3-O-(1-carboxyvinyl)-D-glucosamine in the cytosol. UDP-N-acetylglucosamine 1-carboxyvinyltransferase (EC 2.5.1.7), encoded by Aliivibrio_salmonicida_A_A25_bc69__testmultiplegenomes.RAST.CDS.387.

Genes: Aliivibrio_salmonicida_A_A25_bc69__testmultiplegenomes.RAST.CDS.1287, Aliivibrio_salmonicida_A_A25_bc69__testmultiplegenomes.RAST.CDS.656, Aliivibrio_salmonicida_A_A25_bc69__testmultiplegenomes.RAST.CDS.659, Aliivibrio_salmonicida_A_A25_bc69__testmultiplegenomes.RAST.CDS.818, Aliivibrio_salmonicida_A_A25_bc69__testmultiplegenomes.RAST.CDS.660, Aliivibrio_salmonicida_A_A25_bc69__testmultiplegenomes.RAST.CDS.2432, Aliivibrio_salmonicida_A_A25_bc69__testmultiplegenomes.RAST.CDS.30, Aliivibrio_salmonicida_A_A25_bc69__testmultiplegenomes.RAST.CDS.3111, Aliivibrio_salmonicida_A_A25_bc69__testmultiplegenomes.RAST.CDS.3112, Aliivibrio_salmonicida_A_A25_bc69__testmultiplegenomes.RAST.CDS.3525, Aliivibrio_salmonicida_A_A25_bc69__testmultiplegenomes.RAST.CDS.661, Aliivibrio_salmonicida_A_A25_bc69__testmultiplegenomes.RAST.CDS.662, Aliivibrio_salmonicida_A_A25_bc69__testmultiplegenomes.RAST.CDS.596, Aliivibrio_salmonicida_A_A25_bc69__testmultiplegenomes.RAST.CDS.2639, Aliivibrio_salmonicida_A_A25_bc69__testmultiplegenomes.RAST.CDS.2648, Aliivibrio_salmonicida_A_A25_bc69__testmultiplegenomes.RAST.CDS.2250, Aliivibrio_salmonicida_A_A25_bc69__testmultiplegenomes.RAST.CDS.2014, Aliivibrio_salmonicida_A_A25_bc69__testmultiplegenomes.RAST.CDS.1986, Aliivibrio_salmonicida_A_A25_bc69__testmultiplegenomes.RAST.CDS.387, Aliivibrio_salmonicida_A_A25_bc69__testmultiplegenomes.RAST.CDS.2833

Subsystem: Aminosugar metabolism